One subsystem of GCA_000018045.1 (dienerlab/2026_strain_course), a genome-scale metabolic model of an organism or community that the file does not name: 7 reactions and 5 genes.

1. pyruvate:pyruvate acetaldehydetransferase (decarboxylating), EC 2.2.1.6
   H+ + 2 Pyruvate → CO2 + ALCTT  (cytosol)
   Genes: (CP000822_1_11 or CP000822_1_1826 or CP000822_1_2746 or CP000822_1_88) and CP000822_1_2745

2. 2-Acetolactate pyruvate-lyase (carboxylating), EC 2.2.1.6
   ALCTT + TPP ⇌ Pyruvate + 2-Hydroxyethyl-ThPP  (cytosol)
   Genes: (CP000822_1_11 or CP000822_1_1826 or CP000822_1_2746 or CP000822_1_88) and CP000822_1_2745

3. pyruvate:thiamin diphosphate acetaldehydetransferase (decarboxylating), EC 2.2.1.6
   H+ + Pyruvate + TPP → CO2 + 2-Hydroxyethyl-ThPP  (cytosol)
   Genes: (CP000822_1_11 or CP000822_1_1826 or CP000822_1_2746 or CP000822_1_88) and CP000822_1_2745

4. (S)-2-Aceto-2-hydroxybutanoate pyruvate-lyase (carboxylating), EC 2.2.1.6
   2-Hydroxyethyl-ThPP + 2-Oxobutyrate ⇌ TPP + 2-Aceto-2-hydroxybutanoate  (cytosol)
   Genes: (CP000822_1_11 or CP000822_1_1826 or CP000822_1_2746 or CP000822_1_88) and CP000822_1_2745

5. (S)-2-Acetolactate pyruvate-lyase (carboxylating), EC 2.2.1.6
   TPP + (2S)-2-hydroxy-2-methyl-3-oxobutanoate ⇌ Pyruvate + 2-Hydroxyethyl-ThPP  (cytosol)
   Genes: (CP000822_1_11 or CP000822_1_1826 or CP000822_1_2746 or CP000822_1_88) and CP000822_1_2745

6. pyruvate:2-oxobutanoate acetaldehydetransferase (decarboxylating), EC 2.2.1.6
   H+ + Pyruvate + 2-Oxobutyrate → CO2 + 2-Aceto-2-hydroxybutanoate  (cytosol)
   Genes: (CP000822_1_11 or CP000822_1_1826 or CP000822_1_2746 or CP000822_1_88) and CP000822_1_2745

7. pyruvate:pyruvate acetaldehydetransferase (decarboxylating), EC 2.2.1.6
   H+ + 2 Pyruvate → CO2 + (2S)-2-hydroxy-2-methyl-3-oxobutanoate  (cytosol)
   Genes: (CP000822_1_11 or CP000822_1_1826 or CP000822_1_2746 or CP000822_1_88) and CP000822_1_2745

Genes: CP000822_1_11, CP000822_1_1826, CP000822_1_2746, CP000822_1_88, CP000822_1_2745

Subsystem: pyruvate fermentation to (R)-acetoin II